Gut microbiome atlas model msp_0031: Nitrotoluene degradation
Organism: Bacteroides stercoris (metagenomic species pangenome msp_0031)
3 reactions.
The model file names no subsystems; reactions are grouped by the subsystem or pathway that their identifiers have in BiGG, VMH, KEGG or MetaCyc, so a group may be only a fragment of its pathway.

reaction | equation | compartment | EC | gene rule | PMID
rxn07804 | 2 NADPH + 2 H+ + Trinitrotoluene -> H2O + 2 NADP + 4-Hydroxylamino-2,6-dinitrotoluene | cytosol | 1.-.-.- | - | -
rxn07807 | 2 NADH + 2 H+ + Trinitrotoluene -> H2O + 2 NAD + 4-Hydroxylamino-2,6-dinitrotoluene | cytosol | 1.-.-.- | - | -
rxn07832 | 2 NADH + 2 H+ + Trinitrotoluene <-> H2O + 2 NAD + 2-Hydroxylamino-4,6-dinitrotoluene | cytosol | 1.-.-.- | - | -